One subsystem of AGORA 1.03 Streptococcus sp. I-G2, a genome-scale metabolic model of Streptococcus sp. I-G2: 5 reactions.

- ATP + Cobinamide + proton <=> Adenosyl cobinamide + triphosphate(5-) in the cytosol. Cobinamide adenyltransferase (EC 2.5.1.17), no gene assigned.
- Adenosyl cobinamide + GTP => Adenosyl cobinamide phosphate + GDP + proton in the cytosol. Adenosyl cobinamide kinase (GTP), no gene assigned.
- Adenosyl cobinamide phosphate + GTP + proton => Adenosine-GDP-cobinamide + Diphosphate in the cytosol. Adenosyl cobinamide phosphate guanyltransferase (EC 2.7.7.62), no gene assigned.
- Adenosine-GDP-cobinamide + N1-(alpha-D-ribosyl)-5,6-dimethylbenzimidazole => Adenosylcobalamin + GMP + proton in the cytosol. Adenosylcobalamin 5-phosphate synthase (EC 2.7.8.26), no gene assigned.
- N1-(5-Phospho-alpha-D-ribosyl)-5,6-dimethylbenzimidazole + Water => hydrogenphosphate + N1-(alpha-D-ribosyl)-5,6-dimethylbenzimidazole in the cytosol. alpha-ribazole 5-phosphate phosphatase (EC 3.1.3.73), no gene assigned.

Subsystem: Vitamin B12 metabolism